Purine and Pyrimidine Biosynthesis in Peptoniphilus senegalensis JC140 type strain JC140
Subsystem of EMBL GEMs Peptoniphilus senegalensis JC140 type strain JC140, a genome-scale metabolic model of Peptoniphilus senegalensis JC140 type strain JC140. It holds 16 reactions and 19 genes.
The model file names no subsystems; reactions are grouped by the subsystem or pathway that their identifiers have in BiGG, VMH, KEGG or MetaCyc, so a group may be only a fragment of its pathway.

1. Phosphoribosylaminoimidazolecarboxamide formyltransferase, EC 2.1.2.3
   10-Formyltetrahydrofolate + 5-Amino-1-(5-Phospho-D-ribosyl)imidazole-4-carboxamide ⇌ 5-Formamido-1-(5-phospho-D-ribosyl)imidazole-4-carboxamide + 5,6,7,8-Tetrahydrofolate  (cytosol)
   Genes: WP_019107431.1

2. IMP cyclohydrolase, EC 3.5.4.10
   H2O + IMP ⇌ 5-Formamido-1-(5-phospho-D-ribosyl)imidazole-4-carboxamide  (cytosol)
   Genes: WP_019107431.1

3. Phosphoribosylglycinamide formyltransferase, EC 2.1.2.2
   10-Formyltetrahydrofolate + N1-(5-Phospho-D-ribosyl)glycinamide ⇌ N2-Formyl-N1-(5-phospho-D-ribosyl)glycinamide + H+ + 5,6,7,8-Tetrahydrofolate  (cytosol)
   Genes: WP_019107432.1

4. Phosphoribosylformylglycinamidine synthase, EC 6.3.5.3
   ATP + N2-Formyl-N1-(5-phospho-D-ribosyl)glycinamide + L-Glutamine + H2O → ADP + 2-(Formamido)-N1-(5-phospho-D-ribosyl)acetamidine + L-Glutamate + H+ + Phosphate  (cytosol)
   Genes: WP_019108260.1

5. Phosphoribosylaminoimidazole synthase, EC 6.3.3.1
   ATP + 2-(Formamido)-N1-(5-phospho-D-ribosyl)acetamidine → ADP + 5-amino-1-(5-phospho-D-ribosyl)imidazole + 2 H+ + Phosphate  (cytosol)
   Genes: WP_019107433.1

6. Aspartate carbamoyltransferase, EC 2.1.3.2
   L-Aspartate + Carbamoyl phosphate → N-Carbamoyl-L-aspartate + H+ + Phosphate  (cytosol)
   Genes: WP_019107611.1 and WP_019107612.1

7. Dihydroorotase, EC 3.5.2.3
   (S)-Dihydroorotate + H2O ⇌ N-Carbamoyl-L-aspartate + H+  (cytosol)
   Genes: WP_019107053.1 or WP_042231101.1

8. CTP synthase (glutamine), EC 6.3.4.2
   ATP + L-Glutamine + H2O + UTP → ADP + CTP + L-Glutamate + 2 H+ + Phosphate  (cytosol)
   Genes: WP_019108427.1

9. Dihydroorotic acid (menaquinone-8)
   (S)-Dihydroorotate + Menaquinone 8 → Menaquinol 8 + Orotate  (cytosol)
   Genes: WP_019107609.1 and WP_019107610.1

10. Orotate phosphoribosyltransferase, EC 2.4.2.10
   Orotidine 5'-phosphate + Diphosphate ⇌ Orotate + 5-Phospho-alpha-D-ribose 1-diphosphate  (cytosol)
   Genes: WP_019106903.1

11. Glutamine phosphoribosyldiphosphate amidotransferase, EC 2.4.2.14
   L-Glutamine + H2O + 5-Phospho-alpha-D-ribose 1-diphosphate → L-Glutamate + Diphosphate + 5-Phospho-beta-D-ribosylamine  (cytosol)

12. Phosphoribosylglycinamide synthase, EC 6.3.4.13
   ATP + Glycine + 5-Phospho-beta-D-ribosylamine ⇌ ADP + N1-(5-Phospho-D-ribosyl)glycinamide + H+ + Phosphate  (cytosol)
   Genes: WP_019107430.1

13. IMP dehydrogenase, EC 1.1.1.205
   H2O + IMP + NAD+ → H+ + NADH + Xanthosine 5'-phosphate  (cytosol)
   Genes: WP_019106933.1

14. GMP synthase, EC 6.3.5.2
   ATP + L-Glutamine + H2O + Xanthosine 5'-phosphate → AMP + L-Glutamate + GMP + 2 H+ + Diphosphate  (cytosol)
   Genes: WP_019107817.1 or WP_019108527.1

15. Guanylate kinase  GMPdATP, EC 2.7.4.8
   DATP + GMP ⇌ DADP + GDP  (cytosol)
   Genes: WP_019107347.1 or WP_019107613.1

16. Orotidine-5'-phosphate decarboxylase, EC 4.1.1.23
   H+ + Orotidine 5'-phosphate → CO2 + UMP  (cytosol)
   Genes: WP_019106902.1

Genes: WP_019107431.1, WP_019107611.1, WP_019107612.1, WP_019108427.1, WP_019107609.1, WP_019107610.1, WP_019107053.1, WP_042231101.1, WP_019107432.1, WP_019107347.1, WP_019107613.1, WP_019107817.1, WP_019108527.1, WP_019106933.1, WP_019106902.1, WP_019106903.1, WP_019107430.1, WP_019107433.1, WP_019108260.1